One subsystem of Roseobacter-litoralis-strain-B14 (27410/27410-2020-group-project-group11_-roseobacter), a genome-scale metabolic model of Roseobacter litoralis: 61 reactions and 43 genes.
The model file names no subsystems; reactions are grouped by the subsystem or pathway that their identifiers have in BiGG, VMH, KEGG or MetaCyc, so a group may be only a fragment of its pathway.

1. Acyl-CoA dehydrogenase (butanoyl-CoA), EC 1.3.99.3
   Butanoyl-CoA + Flavin adenine dinucleotide oxidized <=> Crotonoyl-CoA + Flavin adenine dinucleotide reduced  (cytosol)
   Genes: WP_187428513.1 or WP_187429028.1 or WP_187429085.1 or WP_187429127.1 or WP_187429460.1 or WP_187432240.1

2. 3-hydroxyacyl-CoA dehydratase (3-hydroxybutanoyl-CoA), EC 4.2.1.55
   (S)-3-Hydroxybutanoyl-CoA <=> Crotonoyl-CoA + H2O  (cytosol)
   Genes: WP_187428512.1 or WP_187428560.1 or WP_187429173.1 or WP_187430554.1 or WP_187431715.1 or WP_187432239.1

3. Acyl-CoA dehydrogenase (hexanoyl-CoA), EC 1.3.99.3
   Flavin adenine dinucleotide oxidized + Hexanoyl-CoA (n-C6:0CoA) <=> Flavin adenine dinucleotide reduced + Trans-Hex-2-enoyl-CoA  (cytosol)
   Genes: WP_187428513.1 or WP_187429028.1 or WP_187429085.1 or WP_187429127.1 or WP_187429460.1 or WP_187432240.1

4. 3-hydroxyacyl-CoA dehydratase (3-hydroxyhexanoyl-CoA), EC 4.2.1.74
   (S)-3-Hydroxyhexanoyl-CoA <=> H2O + Trans-Hex-2-enoyl-CoA  (cytosol)
   Genes: WP_187428512.1 or WP_187428560.1 or WP_187429173.1 or WP_187430554.1 or WP_187431715.1

5. Acyl-CoA dehydrogenase (octanoyl-CoA), EC 1.3.99.3
   Flavin adenine dinucleotide oxidized + Octanoyl-CoA (n-C8:0CoA) <=> Flavin adenine dinucleotide reduced + Trans-Oct-2-enoyl-CoA  (cytosol)
   Genes: WP_187428513.1 or WP_187429028.1 or WP_187429127.1 or WP_187429460.1 or WP_187432240.1

6. 3-hydroxyacyl-CoA dehydratase (3-hydroxyoctanoyl-CoA), EC 4.2.1.74
   (S)-3-Hydroxyoctanoyl-CoA <=> H2O + Trans-Oct-2-enoyl-CoA  (cytosol)
   Genes: WP_187428512.1 or WP_187428560.1 or WP_187429173.1 or WP_187430554.1 or WP_187431715.1

7. Acyl-CoA dehydrogenase (dodecanoyl-CoA), EC 1.3.99.3
   Dodecanoyl-CoA (n-C12:0CoA) + Flavin adenine dinucleotide oxidized => Trans-Dodec-2-enoyl-CoA + Flavin adenine dinucleotide reduced  (cytosol)
   Genes: WP_187428513.1 or WP_187429028.1 or WP_187429127.1 or WP_187429460.1 or WP_187432240.1

8. 3-hydroxyacyl-CoA dehydratase (3-hydroxydodecanoyl-CoA), EC 4.2.1.74
   (S)-3-Hydroxydodecanoyl-CoA <=> Trans-Dodec-2-enoyl-CoA + H2O  (cytosol)
   Genes: WP_187428512.1 or WP_187428560.1 or WP_187429173.1 or WP_187430554.1 or WP_187431715.1

9. Acyl-CoA dehydrogenase (tetradecanoyl-CoA), EC 1.3.99.3
   Flavin adenine dinucleotide oxidized + Tetradecanoyl-CoA (n-C14:0CoA) <=> Flavin adenine dinucleotide reduced + Trans-Tetradec-2-enoyl-CoA  (cytosol)
   Genes: WP_187428513.1 or WP_187429028.1 or WP_187429127.1 or WP_187429460.1 or WP_187432240.1

10. 3-cis-2-trans-enoyl-CoA isomerase, EC 5.3.3.8
   Tetradecenoyl-CoA (n-C14:1CoA) <=> Trans-Tetradec-2-enoyl-CoA  (cytosol)
   Genes: WP_187428512.1 or WP_187428560.1 or WP_187429173.1 or WP_187432381.1

11. 3-hydroxyacyl-CoA dehydratase (3-hydroxytetradecanoyl-CoA), EC 4.2.1.74
   (S)-3-Hydroxytetradecanoyl-CoA <=> H2O + Trans-Tetradec-2-enoyl-CoA  (cytosol)
   Genes: WP_187428512.1 or WP_187428560.1 or WP_187429173.1 or WP_187430554.1 or WP_187431715.1

12. Acyl-CoA dehydrogenase (octadecanoyl-CoA)
   Flavin adenine dinucleotide oxidized + Stearoyl-CoA (n-C18:0CoA) <=> Flavin adenine dinucleotide reduced + Trans-Octadec-2-enoyl-CoA  (cytosol)
   Genes: WP_187428513.1 or WP_187429028.1 or WP_187429127.1 or WP_187429460.1 or WP_187432240.1

13. 3-cis-2-trans-enoyl-CoA isomerase, EC 5.3.3.8
   Octadecenoyl-CoA (n-C18:1CoA) <=> Trans-Octadec-2-enoyl-CoA  (cytosol)
   Genes: WP_187428512.1 or WP_187428560.1 or WP_187429173.1 or WP_187432381.1

14. 3-hydroxyacyl-CoA dehydratase (3-hydroxyoctadecanoyl-CoA), EC 4.2.1.134
   (S)-3-Hydroxyoctadecanoyl-CoA <=> H2O + Trans-Octadec-2-enoyl-CoA  (cytosol)
   Genes: WP_187428512.1 or WP_187428560.1 or WP_187429173.1 or WP_187430554.1

15. 3-cis-2-trans-enoyl-CoA isomerase, EC 5.3.3.8
   Hexadecenoyl-CoA (n-C16:1CoA) <=> Trans-Hexadec-2-enoyl-CoA  (cytosol)
   Genes: WP_187428512.1 or WP_187428560.1 or WP_187429173.1 or WP_187432381.1

16. Acyl-CoA dehydrogenase (hexadecanoyl-CoA), EC 1.3.99.3
   Flavin adenine dinucleotide oxidized + Palmitoyl-CoA (n-C16:0CoA) <=> Flavin adenine dinucleotide reduced + Trans-Hexadec-2-enoyl-CoA  (cytosol)
   Genes: WP_187428513.1 or WP_187429028.1 or WP_187429127.1 or WP_187429460.1 or WP_187432240.1

17. 3-hydroxyacyl-CoA dehydratase (3-hydroxyhexadecanoyl-CoA), EC 4.2.1.74
   (S)-3-Hydroxyhexadecanoyl-CoA <=> H2O + Trans-Hexadec-2-enoyl-CoA  (cytosol)
   Genes: WP_187428512.1 or WP_187428560.1 or WP_187429173.1 or WP_187430554.1 or WP_187431715.1

18. Acetyl-CoA C-acetyltransferase, EC 2.3.1.9
   2 Acetyl-CoA <=> Acetoacetyl-CoA + Coenzyme A  (cytosol)
   Genes: WP_187428381.1 or WP_187429463.1 or WP_187432167.1

19. 3-hydroxyacyl-CoA dehydrogenase (acetoacetyl-CoA), EC 1.1.1.35
   Acetoacetyl-CoA + H+ + Nicotinamide adenine dinucleotide - reduced <=> (S)-3-Hydroxybutanoyl-CoA + Nicotinamide adenine dinucleotide  (cytosol)
   Genes: WP_187429096.1 or WP_187430554.1 or WP_187432035.1

20. 3-hydroxyacyl-CoA dehydrogenase (acetoacetyl-CoA), EC 1.1.1.35
   (S)-3-Hydroxybutanoyl-CoA + Nicotinamide adenine dinucleotide => Acetoacetyl-CoA + H+ + Nicotinamide adenine dinucleotide - reduced  (cytosol)
   Genes: WP_187430554.1 or WP_187431697.1 or WP_187432239.1 or WP_187432381.1

21. 3-ketoacyl-CoA thiolase, EC 2.3.1.9
   Acetoacetyl-CoA + Coenzyme A => 2 Acetyl-CoA  (cytosol)
   Genes: WP_187428205.1

22. Acetyl-CoA C-acyltransferase (butanoyl-CoA) (r), EC 2.3.1.9
   Acetyl-CoA + Butanoyl-CoA <=> 3-Oxohexanoyl-CoA + Coenzyme A  (cytosol)
   Genes: WP_187429463.1 or WP_187432167.1

23. 3-hydroxyacyl-CoA dehydrogenase (3-oxohexanoyl-CoA), EC 1.1.1.35
   3-Oxohexanoyl-CoA + H+ + Nicotinamide adenine dinucleotide - reduced <=> (S)-3-Hydroxyhexanoyl-CoA + Nicotinamide adenine dinucleotide  (cytosol)
   Genes: WP_187429096.1 or WP_187430554.1 or WP_187432035.1

24. 3-hydroxyacyl-CoA dehydrogenase (3-oxohexanoyl-CoA), EC 1.1.1.35
   (S)-3-Hydroxyhexanoyl-CoA + Nicotinamide adenine dinucleotide => 3-Oxohexanoyl-CoA + H+ + Nicotinamide adenine dinucleotide - reduced  (cytosol)
   Genes: WP_187430554.1 or WP_187431697.1 or WP_187432381.1

25. Acetyl-CoA C-acyltransferase (hexanoyl-CoA) (r), EC 2.3.1.9
   Acetyl-CoA + Hexanoyl-CoA (n-C6:0CoA) <=> 3-Oxooctanoyl-CoA + Coenzyme A  (cytosol)
   Genes: WP_187429463.1

26. 3-hydroxyacyl-CoA dehydrogenase (3-oxooctanoyl-CoA), EC 1.1.1.35
   3-Oxooctanoyl-CoA + H+ + Nicotinamide adenine dinucleotide - reduced <=> (S)-3-Hydroxyoctanoyl-CoA + Nicotinamide adenine dinucleotide  (cytosol)
   Genes: WP_187429096.1 or WP_187430554.1 or WP_187432035.1

27. 3-hydroxyacyl-CoA dehydrogenase (3-oxooctanoyl-CoA), EC 1.1.1.35
   (S)-3-Hydroxyoctanoyl-CoA + Nicotinamide adenine dinucleotide => 3-Oxooctanoyl-CoA + H+ + Nicotinamide adenine dinucleotide - reduced  (cytosol)
   Genes: WP_187430554.1 or WP_187431697.1 or WP_187432381.1

28. Acetyl-CoA C-acyltransferase (octanoyl-CoA) (r), EC 2.3.1.9
   Acetyl-CoA + Octanoyl-CoA (n-C8:0CoA) <=> 3-Oxodecanoyl-CoA + Coenzyme A  (cytosol)
   Genes: WP_187429463.1

29. 3-hydroxyacyl-CoA dehydrogenase (3-oxodecanoyl-CoA), EC 1.1.1.35
   3-Oxodecanoyl-CoA + H+ + Nicotinamide adenine dinucleotide - reduced <=> (S)-3-Hydroxydecanoyl-CoA + Nicotinamide adenine dinucleotide  (cytosol)
   Genes: WP_187429096.1 or WP_187430554.1 or WP_187432035.1

30. 3-hydroxyacyl-CoA dehydratase (3-hydroxydecanoyl-CoA), EC 4.2.1.74
   (S)-3-Hydroxydecanoyl-CoA <=> Trans-Dec-2-enoyl-CoA + H2O  (cytosol)
   Genes: WP_187428512.1 or WP_187428560.1 or WP_187429173.1 or WP_187430554.1 or WP_187431715.1

31. Acyl-CoA dehydrogenase (decanoyl-CoA), EC 1.3.99.3
   Decanoyl-CoA (n-C10:0CoA) + Flavin adenine dinucleotide oxidized <=> Trans-Dec-2-enoyl-CoA + Flavin adenine dinucleotide reduced  (cytosol)
   Genes: WP_187428513.1 or WP_187429028.1 or WP_187429127.1 or WP_187429460.1 or WP_187432240.1

32. 3-hydroxyacyl-CoA dehydrogenase (3-oxodecanoyl-CoA), EC 1.1.1.35
   (S)-3-Hydroxydecanoyl-CoA + Nicotinamide adenine dinucleotide => 3-Oxodecanoyl-CoA + H+ + Nicotinamide adenine dinucleotide - reduced  (cytosol)
   Genes: WP_187430554.1 or WP_187431697.1 or WP_187432381.1

33. Acetyl-CoA C-acyltransferase (dodecanoyl-CoA) (r), EC 2.3.1.9
   Acetyl-CoA + Dodecanoyl-CoA (n-C12:0CoA) <=> 3-Oxotetradecanoyl-CoA + Coenzyme A  (cytosol)
   Genes: WP_187429463.1

34. 3-hydroxyacyl-CoA dehydrogenase (3-oxotetradecanoyl-CoA), EC 1.1.1.35
   3-Oxotetradecanoyl-CoA + H+ + Nicotinamide adenine dinucleotide - reduced <=> (S)-3-Hydroxytetradecanoyl-CoA + Nicotinamide adenine dinucleotide  (cytosol)
   Genes: WP_187429096.1 or WP_187430554.1 or WP_187432035.1

35. 3-hydroxyacyl-CoA dehydrogenase (3-oxotetradecanoyl-CoA), EC 1.1.1.35
   (S)-3-Hydroxytetradecanoyl-CoA + Nicotinamide adenine dinucleotide => 3-Oxotetradecanoyl-CoA + H+ + Nicotinamide adenine dinucleotide - reduced  (cytosol)
   Genes: WP_187430554.1 or WP_187431697.1 or WP_187432381.1

36. Acetyl-CoA C-acyltransferase (tetradecanoyl-CoA) (r), EC 2.3.1.9
   Acetyl-CoA + Tetradecanoyl-CoA (n-C14:0CoA) <=> 3-Oxohexadecanoyl-CoA + Coenzyme A  (cytosol)
   Genes: WP_187429463.1

37. 3-hydroxyacyl-CoA dehydrogenase (3-oxohexadecanoyl-CoA), EC 1.1.1.35
   3-Oxohexadecanoyl-CoA + H+ + Nicotinamide adenine dinucleotide - reduced <=> (S)-3-Hydroxyhexadecanoyl-CoA + Nicotinamide adenine dinucleotide  (cytosol)
   Genes: WP_187429096.1 or WP_187430554.1 or WP_187432035.1

38. 3-hydroxyacyl-CoA dehydrogenase (3-oxohexadecanoyl-CoA), EC 1.1.1.35
   (S)-3-Hydroxyhexadecanoyl-CoA + Nicotinamide adenine dinucleotide => 3-Oxohexadecanoyl-CoA + H+ + Nicotinamide adenine dinucleotide - reduced  (cytosol)
   Genes: WP_187430554.1 or WP_187431697.1 or WP_187432381.1

39. Acetyl-CoA acyltransferase (hexadecanoyl-CoA), (r)
   3-Oxooctadecanoyl-CoA + Coenzyme A <=> Acetyl-CoA + Palmitoyl-CoA (n-C16:0CoA)  (cytosol)
   Genes: WP_187429463.1

40. Acetyl-CoA carboxylase, EC 6.4.1.2
   Acetyl-CoA + ATP + Bicarbonate => ADP + H+ + Malonyl-CoA + Phosphate  (cytosol)
   Genes: WP_187428783.1 or WP_187429244.1 or (WP_187428654.1 and WP_187428783.1) or (WP_187428164.1 and WP_187428782.1 and WP_187428783.1) or (WP_187428164.1 and WP_187428783.1 and WP_187429317.1) or (WP_187428164.1 and WP_187428782.1 and WP_187428783.1 and WP_187429317.1)

41. Malonyl-CoA-ACP transacylase, EC 2.3.1.86
   Acyl carrier protein + Malonyl-CoA <=> Coenzyme A + Malonyl-[acyl-carrier protein]  (cytosol)
   Genes: WP_187429214.1 or WP_187429216.1 or (WP_187429214.1 and WP_187429216.1)

42. Fatty acid biosynthesis (n-C12:0)
   Acetoacetyl-ACP + 14 H+ + 4 Malonyl-[acyl-carrier protein] + 10 Nicotinamide adenine dinucleotide phosphate - reduced => 4 Acyl carrier protein + 4 CO2 + Dodecanoyl-ACP (n-C12:0ACP) + 5 H2O + 10 Nicotinamide adenine dinucleotide phosphate  (cytosol)
   Genes: (WP_187429212.1 and WP_187429215.1 and WP_187429425.1 and WP_187429931.1) or (WP_187429212.1 and WP_187429215.1 and WP_187429931.1 and WP_187430052.1) or (WP_187429215.1 and WP_187429425.1 and WP_187429426.1 and WP_187429931.1) or (WP_187429215.1 and WP_187429426.1 and WP_187429931.1 and WP_187430052.1)

43. Acetyl-CoA ACP transacylase, EC 2.3.1.86
   Acyl carrier protein + Acetyl-CoA <=> Acetyl-ACP + Coenzyme A  (cytosol)
   Genes: WP_187429212.1 or WP_187429426.1 or WP_187431690.1 or (WP_187429019.1 and WP_187429214.1) or (WP_187429214.1 and WP_187431690.1)

44. Beta-ketoacyl-ACP synthase, EC 2.3.1.86
   Acetyl-ACP + H+ + Malonyl-[acyl-carrier protein] => Acyl carrier protein + Acetoacetyl-ACP + CO2  (cytosol)
   Genes: WP_187429019.1 or WP_187429212.1 or WP_187429426.1 or WP_187430751.1 or WP_187431690.1 or (WP_187430751.1 and WP_187431690.1)

45. Fatty acid biosynthesis (n-C14:0)
   Acetoacetyl-ACP + 17 H+ + 5 Malonyl-[acyl-carrier protein] + 12 Nicotinamide adenine dinucleotide phosphate - reduced => 5 Acyl carrier protein + 5 CO2 + 6 H2O + Myristoyl-ACP (n-C14:0ACP) + 12 Nicotinamide adenine dinucleotide phosphate  (cytosol)
   Genes: (WP_187428723.1 and WP_187429931.1 and WP_187430052.1) or (WP_187429212.1 and WP_187429215.1 and WP_187429425.1 and WP_187429931.1) or (WP_187429212.1 and WP_187429215.1 and WP_187429931.1 and WP_187430052.1) or (WP_187429215.1 and WP_187429425.1 and WP_187429426.1 and WP_187429931.1) or (WP_187429215.1 and WP_187429426.1 and WP_187429931.1 and WP_187430052.1)

46. Phosphatidic acid synthase (Ecoli)
   Glycerol 3-phosphate + 0.14 Cis-hexadec-9-enoyl-[acyl-carrier protein] (n-C16:1) + 0.04 Myristoyl-ACP (n-C14:0ACP) + Cis-octadec-11-enoyl-[acyl-carrier protein] (n-C18:1) + 0.72 Palmitoyl-ACP (n-C16:0ACP) + 0.1 Cis-tetradec-7-enoyl-[acyl-carrier protein] (n-C14:1) => 2 Acyl carrier protein + 0.02 Phosphatidate (E.coli)  (cytosol)
   Genes: WP_187430500.1

47. CDP-Diacylglycerol synthetase (Ecoli)
   CTP + H+ + 0.02 Phosphatidate (E.coli) <=> Diphosphate + 0.02 CDPdiacylglycerol (E coli)  (cytosol)
   Genes: WP_187430057.1

48. Phosphatidylglycerol synthase (Ecoli)
   Glycerol 3-phosphate + 0.02 CDPdiacylglycerol (E coli) <=> CMP + H+ + 0.02 Phosphatidylglycerophosphate (Ecoli)  (cytosol)
   Genes: WP_187431069.1

49. Phosphatidylglycerol phosphate phosphatase (Ecoli), EC 3.1.3.27
   H2O + 0.02 Phosphatidylglycerophosphate (Ecoli) => Phosphate + 0.02 Phosphatidylglycerol (Ecoli)  (cytosol)

50. Fatty acid biosynthesis (n-C14:1)
   Acetoacetyl-ACP + 16 H+ + 5 Malonyl-[acyl-carrier protein] + 11 Nicotinamide adenine dinucleotide phosphate - reduced => 5 Acyl carrier protein + 5 CO2 + 6 H2O + 11 Nicotinamide adenine dinucleotide phosphate + Cis-tetradec-7-enoyl-[acyl-carrier protein] (n-C14:1)  (cytosol)
   Genes: WP_187429215.1 and WP_187429425.1 and WP_187429426.1 and WP_187429931.1 and WP_187430052.1

51. Fatty acid biosynthesis (n-C16:0)
   Acetoacetyl-ACP + 20 H+ + 6 Malonyl-[acyl-carrier protein] + 14 Nicotinamide adenine dinucleotide phosphate - reduced => 6 Acyl carrier protein + 6 CO2 + 7 H2O + 14 Nicotinamide adenine dinucleotide phosphate + Palmitoyl-ACP (n-C16:0ACP)  (cytosol)
   Genes: (WP_187428723.1 and WP_187429931.1 and WP_187430052.1) or (WP_187429212.1 and WP_187429215.1 and WP_187429425.1 and WP_187429931.1) or (WP_187429212.1 and WP_187429215.1 and WP_187429931.1 and WP_187430052.1) or (WP_187429215.1 and WP_187429425.1 and WP_187429426.1 and WP_187429931.1) or (WP_187429215.1 and WP_187429426.1 and WP_187429931.1 and WP_187430052.1)

52. Fatty acid biosynthesis (n-C16:1)
   Acetoacetyl-ACP + 19 H+ + 6 Malonyl-[acyl-carrier protein] + 13 Nicotinamide adenine dinucleotide phosphate - reduced => 6 Acyl carrier protein + 6 CO2 + 7 H2O + Cis-hexadec-9-enoyl-[acyl-carrier protein] (n-C16:1) + 13 Nicotinamide adenine dinucleotide phosphate  (cytosol)
   Genes: WP_187429215.1 and WP_187429425.1 and WP_187429426.1 and WP_187429931.1 and WP_187430052.1

53. Fatty acid biosynthesis (n-C18:1)
   Acetoacetyl-ACP + 22 H+ + 7 Malonyl-[acyl-carrier protein] + 15 Nicotinamide adenine dinucleotide phosphate - reduced => 7 Acyl carrier protein + 7 CO2 + 8 H2O + 15 Nicotinamide adenine dinucleotide phosphate + Cis-octadec-11-enoyl-[acyl-carrier protein] (n-C18:1)  (cytosol)
   Genes: (WP_187428723.1 and WP_187429931.1 and WP_187430052.1) or (WP_187429212.1 and WP_187429215.1 and WP_187429425.1 and WP_187429426.1 and WP_187429931.1 and WP_187430052.1)

54. 3-hydroxy-myristoyl-ACP synthesis
   Dodecanoyl-ACP (n-C12:0ACP) + 2 H+ + Malonyl-[acyl-carrier protein] + Nicotinamide adenine dinucleotide phosphate - reduced => (R)-3-Hydroxytetradecanoyl-[acyl-carrier protein] + Acyl carrier protein + CO2 + Nicotinamide adenine dinucleotide phosphate  (cytosol)
   Genes: (WP_187429212.1 and WP_187429215.1) or (WP_187429215.1 and WP_187429426.1) or (WP_187430751.1 and WP_187431690.1) or (WP_187430751.1 and WP_187431214.1 and WP_187431690.1) or (WP_187430751.1 and WP_187431690.1 and WP_187432166.1)

55. Beta-ketoacyl-ACP synthase (2), EC 2.3.1.180
   Acetyl-CoA + H+ + Malonyl-[acyl-carrier protein] => Acetoacetyl-ACP + CO2 + Coenzyme A  (cytosol)
   Genes: WP_187429019.1 or WP_187429212.1 or WP_187431690.1 or (WP_187430751.1 and WP_187431690.1)

56. Malonyl-ACP decarboxylase, EC 4.1.1.87
   H+ + Malonyl-[acyl-carrier protein] => Acetyl-ACP + CO2  (cytosol)
   Genes: WP_187429212.1 or WP_187429426.1 or WP_187430751.1 or WP_187431690.1

57. Acetyl-CoA C-acyltransferase (decanoyl-CoA) (r), EC 2.3.1.9
   3-Oxododecanoyl-CoA + Coenzyme A => Acetyl-CoA + Decanoyl-CoA (n-C10:0CoA)  (cytosol)
   Genes: WP_187429463.1

58. 3-hydroxyacyl-CoA dehydrogenase (3-oxododecanoyl-CoA), EC 1.1.1.35
   3-Oxododecanoyl-CoA + H+ + Nicotinamide adenine dinucleotide - reduced <=> (S)-3-Hydroxydodecanoyl-CoA + Nicotinamide adenine dinucleotide  (cytosol)
   Genes: WP_187429096.1 or WP_187430554.1 or WP_187432035.1

59. 3-hydroxyacyl-CoA dehydrogenase (3-oxododecanoyl-CoA), EC 1.1.1.35
   (S)-3-Hydroxydodecanoyl-CoA + Nicotinamide adenine dinucleotide => 3-Oxododecanoyl-CoA + H+ + Nicotinamide adenine dinucleotide - reduced  (cytosol)
   Genes: WP_187430554.1 or WP_187431697.1 or WP_187432381.1

60. 3-hydroxyacyl-CoA dehydrogenase (3-oxooctadecanoyl-CoA), peroxisomal, EC 1.1.1.35
   3-Oxooctadecanoyl-CoA + H+ + Nicotinamide adenine dinucleotide - reduced <=> (S)-3-Hydroxyoctadecanoyl-CoA + Nicotinamide adenine dinucleotide  (cytosol)
   Genes: WP_187429096.1 or WP_187430554.1 or WP_187432035.1

61. 3-hydroxyacyl-CoA dehydrogenase (3-oxooctadecanoyl-CoA), EC 1.1.1.35
   (S)-3-Hydroxyoctadecanoyl-CoA + Nicotinamide adenine dinucleotide => 3-Oxooctadecanoyl-CoA + H+ + Nicotinamide adenine dinucleotide - reduced  (cytosol)
   Genes: WP_187430554.1 or WP_187432381.1

Subsystem: Membrane Lipid Metabolism